A KEGG organism pathway
Organism: Enterobacteriaceae bacterium ENNIH2 (Prokaryotes > Bacteria > Enterobacteria > unclassified Enterobacteriaceae)
The steps and any description are KEGG's general ones. This genome's genes are matched to them by orthology.
Only part of this genome's gene assignments is listed here. (part 6 of 9)

[Reaction sequence 96 (genes listed for only part of it)]
Step 3: Guanine <=> Xanthine. Guanine + H2O <=> Xanthine + Ammonia (R01676, EC 3.5.4.3). Catalysed by guanine deaminase: guaD (C2U52_21470).
Step 4: Xanthine <=> Urate. Reaction R02103 or R02107.

[Reaction sequence 97 (genes listed for only part of it)]
Step 1: Pectin <=> Pectate. Pectin + n H2O <=> n Methanol + Pectate (R02362, EC 3.1.1.11). Catalysed by pectinesterase: C2U52_28420.
Step 2: Pectate <=> Digalacturonate. Pectate + H2O <=> Digalacturonate + Pectate (R02360, EC 3.2.1.15). Catalysed by polygalacturonase: C2U52_08810.
Step 3: Digalacturonate <=> D-Galacturonate. Reaction R07413.

[Reaction sequence 98 (genes listed for only part of it)]
Step 1: Sedoheptulose 7-phosphate <=> D-glycero-alpha-D-manno-Heptose 7-phosphate (R09769, EC 5.3.1.28). Catalysed by D-sedoheptulose 7-phosphate isomerase: gmhA.
Step 2: D-glycero-alpha-D-manno-Heptose 7-phosphate <=> D-glycero-alpha-D-manno-Heptose 1,7-bisphosphate. Reaction R09770.
Step 3: D-glycero-alpha-D-manno-Heptose 1,7-bisphosphate <=> D-glycero-alpha-D-manno-Heptose 1-phosphate. D-glycero-alpha-D-manno-Heptose 1,7-bisphosphate + H2O <=> D-glycero-alpha-D-manno-Heptose 1-phosphate + Orthophosphate (R09771, EC 3.1.3.83). Catalysed by D-glycero-D-manno-heptose 1,7-bisphosphate phosphatase: C2U52_02405.
Step 4: D-glycero-alpha-D-manno-Heptose 1-phosphate <=> GDP-D-glycero-alpha-D-manno-heptose. Reaction R09772.

[Further reactions]
  3-Hydroxypropionyl-CoA <=> Propenoyl-CoA. 3-Hydroxypropionyl-CoA <=> Propenoyl-CoA + H2O (R03045, EC 4.2.1.17). Catalysed by 3-hydroxyacyl-CoA dehydrogenase / enoyl-CoA hydratase / 3-hydroxybutyryl-CoA epimerase: C2U52_17205; 3-hydroxyacyl-CoA dehydrogenase / enoyl-CoA hydratase / 3-hydroxybutyryl-CoA epimerase / enoyl-CoA isomerase: fadB.
  2-Hydroxymuconate <=> gamma-Oxalocrotonate (R03966, EC 5.3.2.6). Catalysed by 4-oxalocrotonate tautomerase: C2U52_21810, C2U52_23310.
  2-Hydroxy-2,4-pentadienoate <=> 4-Hydroxy-2-oxopentanoate. 2-Hydroxy-2,4-pentadienoate + H2O <=> 4-Hydroxy-2-oxopentanoate (R02601, EC 4.2.1.80). Catalysed by 2-keto-4-pentenoate hydratase: C2U52_31150.
  Acetaldehyde <=> Acetyl-CoA. Acetaldehyde + CoA + NAD+ <=> Acetyl-CoA + NADH + H+ (R00228, EC 1.2.1.10). Catalysed by acetaldehyde dehydrogenase / alcohol dehydrogenase: C2U52_24165.
  2-Hydroxy-5-methyl-cis,cis-muconate <=> 2-Oxo-5-methyl-cis-muconate (R05389, EC 5.3.2.6). Catalysed by 4-oxalocrotonate tautomerase: C2U52_21810, C2U52_23310.
  Propanal <=> Propanoyl-CoA. Propanal + NAD+ + CoA <=> Propanoyl-CoA + NADH + H+ (R09097, EC 1.2.1.87). Catalysed by propionaldehyde dehydrogenase: C2U52_18670.
  3-Oxo-OPC8-CoA <=> OPC6-CoA. OPC6-CoA + Acetyl-CoA <=> CoA + 3-Oxo-OPC8-CoA (R07891, EC 2.3.1.16). Catalysed by acetyl-CoA acyltransferase: fadA, fadI.
  3-Oxo-OPC6-CoA <=> OPC4-CoA. OPC4-CoA + Acetyl-CoA <=> CoA + 3-Oxo-OPC6-CoA (R07895, EC 2.3.1.16). Catalysed by acetyl-CoA acyltransferase: fadA, fadI.
  3-Oxo-OPC4-CoA <=> (+)-7-Isojasmonic acid CoA. (+)-7-Isojasmonic acid CoA + Acetyl-CoA <=> CoA + 3-Oxo-OPC4-CoA (R07899, EC 2.3.1.16). Catalysed by acetyl-CoA acyltransferase: fadA, fadI.
  2-Oxoglutarate + Acetyl-CoA <=> (R)-2-Hydroxybutane-1,2,4-tricarboxylate. Acetyl-CoA + H2O + 2-Oxoglutarate <=> (R)-2-Hydroxybutane-1,2,4-tricarboxylate + CoA (R00271, EC 2.3.3.14). Catalysed by homocitrate synthase NifV: nifV (C2U52_22685).
  2-Oxoglutarate <=> L-Glutamate. L-Glutamate + NADP+ + H2O <=> 2-Oxoglutarate + Ammonia + NADPH + H+ (R00248, EC 1.4.1.13, 1.4.1.4). Catalysed by glutamate dehydrogenase (NADP+): C2U52_20580; glutamate synthase (NADPH) large chain: C2U52_11215; glutamate synthase (NADPH) small chain: C2U52_11210.
  trans-Anhydromevalonate 5-phosphate <=> Isopentenyl phosphate. trans-Anhydromevalonate 5-phosphate <=> Isopentenyl phosphate + CO2 (R12895, EC 4.1.1.126). Catalysed by flavin prenyltransferase: C2U52_13815, C2U52_14460, C2U52_17330.
  (5S,6S)-6-Amino-5-hydroxycyclohexa-1,3-diene-1-carboxylate <=> (1R,6S)-6-Amino-5-oxocyclohex-2-ene-1-carboxylate (R09707, EC 5.3.3.17). Catalysed by trans-2,3-dihydro-3-hydroxyanthranilate isomerase: C2U52_21610.
  L-Lysine <=> D-Lysine (R00460, EC 5.1.1.10). Catalysed by amino-acid racemase: C2U52_14020.
  2-Oxoadipate <=> (R)-2-Hydroxyglutarate. 2-Oxoadipate + Oxygen <=> (R)-2-Hydroxyglutarate + CO2 (R13011, EC 1.13.11.93). Catalysed by 2-oxoadipate dioxygenase/decarboxylase: C2U52_23615.
  2-Phosphoglycolate <=> Glycolate. 2-Phosphoglycolate + H2O <=> Glycolate + Orthophosphate (R01334, EC 3.1.3.18). Catalysed by phosphoglycolate phosphatase: C2U52_10285.
  Hydroxypyruvate <=> D-Glycerate. D-Glycerate + NADP+ <=> Hydroxypyruvate + NADPH + H+ (R01392, EC 1.1.1.79, 1.1.1.81). Catalysed by glyoxylate/hydroxypyruvate/2-ketogluconate reductase: C2U52_09240; glyoxylate/hydroxypyruvate reductase: C2U52_19640, C2U52_24575.
  Uridine <=> alpha-D-Ribose 1-phosphate. Uridine + Orthophosphate <=> Uracil + alpha-D-Ribose 1-phosphate (R01876, EC 2.4.2.2, 2.4.2.3). Catalysed by uridine phosphorylase: C2U52_06960; purine/pyrimidine-nucleoside phosphorylase: C2U52_30940.
  Xylitol <=> D-Xylulose. Xylitol + NAD+ <=> D-Xylulose + NADH + H+ (R01896, EC 1.1.1.14). Catalysed by L-iditol 2-dehydrogenase: C2U52_20520.
  D-Xylulose <=> D-Xylulose 5-phosphate. ATP + D-Xylulose <=> ADP + D-Xylulose 5-phosphate (R01639, EC 2.7.1.17). Catalysed by xylulokinase: C2U52_09185, xylB (C2U52_17370), C2U52_19135.
  (GlcA)2 (GlcNAc)1 (S)1 <=> (GlcA)1 (GlcNAc)1 (S)1. G13040 + H2O <=> G09660 + D-Glucuronate (R07818, EC 3.2.1.31). Catalysed by beta-glucuronidase: C2U52_24515.
  5-Carboxy-2-pentenoyl-CoA <=> (3S)-3-Hydroxyadipyl-CoA. 5-Carboxy-2-pentenoyl-CoA + H2O <=> (3S)-3-Hydroxyadipyl-CoA (R06942, EC 4.2.1.17). Catalysed by 3-hydroxyacyl-CoA dehydrogenase / enoyl-CoA hydratase / 3-hydroxybutyryl-CoA epimerase: C2U52_17205; 3-hydroxyacyl-CoA dehydrogenase / enoyl-CoA hydratase / 3-hydroxybutyryl-CoA epimerase / enoyl-CoA isomerase: fadB.
  (3S)-3-Hydroxyadipyl-CoA <=> 3-Oxoadipyl-CoA. (3S)-3-Hydroxyadipyl-CoA + NAD+ <=> 3-Oxoadipyl-CoA + NADH + H+ (R06941, EC 1.1.1.157, 1.1.1.35). Catalysed by 3-hydroxybutyryl-CoA dehydrogenase: C2U52_22870; 3-hydroxyacyl-CoA dehydrogenase / enoyl-CoA hydratase / 3-hydroxybutyryl-CoA epimerase: C2U52_17205; 3-hydroxyacyl-CoA dehydrogenase / enoyl-CoA hydratase / 3-hydroxybutyryl-CoA epimerase / enoyl-CoA isomerase: fadB.
  3-Oxoadipyl-CoA <=> Succinyl-CoA. Succinyl-CoA + Acetyl-CoA <=> CoA + 3-Oxoadipyl-CoA (R00829, EC 2.3.1.16). Catalysed by acetyl-CoA acyltransferase: fadA, fadI.
  Coproporphyrin III <=> Fe-coproporphyrin III. Fe-coproporphyrin III + 2 H+ <=> Coproporphyrin III + Fe2+ (R11329, EC 4.99.1.9). Catalysed by protoporphyrin/coproporphyrin ferrochelatase: C2U52_30395.
  L-Leucine <=> 4-Methyl-2-oxopentanoate. L-Leucine + 2-Oxoglutarate <=> 4-Methyl-2-oxopentanoate + L-Glutamate (R01090, EC 2.6.1.42). Catalysed by branched-chain amino acid aminotransferase: C2U52_07295.
  Oxaloacetate <=> L-Aspartate. L-Aspartate + 2-Oxoglutarate <=> Oxaloacetate + L-Glutamate (R00355, EC 2.6.1.1). Catalysed by aspartate aminotransferase: C2U52_27440.
  Pyruvate <=> L-Alanine. L-Alanine + 2-Oxoglutarate <=> Pyruvate + L-Glutamate (R00258, EC 2.6.1.2). Catalysed by alanine-synthesizing transaminase: C2U52_17460.
  N-Acetyl-L-citrulline <=> L-Citrulline. N-Acetyl-L-citrulline + H2O <=> Acetate + L-Citrulline (R09107, EC 3.5.1.16). Catalysed by acetylornithine deacetylase: C2U52_07430, argE.
  Indoleglycerol phosphate <=> Indole. Indoleglycerol phosphate <=> Indole + D-Glyceraldehyde 3-phosphate (R02340, EC 4.2.1.20). Catalysed by tryptophan synthase alpha chain: C2U52_24070; tryptophan synthase beta chain: trpB.
  Nitrogen <=> Ammonia. 16 ATP + Nitrogen + 8 Reduced ferredoxin + 8 H+ + 16 H2O <=> 16 Orthophosphate + 16 ADP + 8 Oxidized ferredoxin + 2 Ammonia + Hydrogen (R05185, EC 1.18.6.1). Catalysed by nitrogenase molybdenum-iron protein alpha chain: nifD (C2U52_22730); nitrogenase iron protein NifH: nifH (C2U52_22735); nitrogenase molybdenum-iron protein beta chain: nifK (C2U52_22725).
  Acetate <=> Acetyl-CoA. ATP + Acetate + CoA <=> AMP + Diphosphate + Acetyl-CoA (R00235, EC 6.2.1.1). Catalysed by acetyl-CoA synthetase: acs (C2U52_05935).
  CO2 <=> Formate. CO2 + Hydrogen <=> Formate (R12754, EC 1.17.98.5). Catalysed by formate dehydrogenase (hydrogenase) / hydrogen-dependent carbon dioxide reductase: C2U52_05900, C2U52_14665.
  5,10-Methylenetetrahydrofolate <=> 5-Methyltetrahydrofolate. 5-Methyltetrahydrofolate + NAD+ <=> 5,10-Methylenetetrahydrofolate + NADH + H+ (R07168, EC 1.5.1.54). Catalysed by methylenetetrahydrofolate reductase (NADH): metF (C2U52_07510).
  Thiamin monophosphate <=> Thiamine. Thiamin monophosphate + H2O <=> Thiamine + Orthophosphate (R02135, EC 3.1.3.1, 3.1.3.100). Catalysed by alkaline phosphatase: C2U52_30985; ribosome biogenesis GTPase / thiamine phosphate phosphatase: C2U52_05000.
  L-Threonine <=> 2-Oxobutanoate. L-Threonine <=> 2-Oxobutanoate + Ammonia (R00996, EC 4.3.1.19). Catalysed by threonine dehydratase: ilvA (C2U52_07285).
  7,8-Dihydroneopterin 3'-triphosphate <=> 6-Pyruvoyltetrahydropterin. 7,8-Dihydroneopterin 3'-triphosphate <=> 6-Pyruvoyltetrahydropterin + Triphosphate (R04286, EC 4.2.3.12). Catalysed by 6-pyruvoyltetrahydropterin/6-carboxytetrahydropterin synthase: queD.
  N-Acetyl-D-mannosamine <=> N-Acetyl-D-mannosamine 6-phosphate. ATP + N-Acetyl-D-mannosamine <=> ADP + N-Acetyl-D-mannosamine 6-phosphate (R02705, EC 2.7.1.60). Catalysed by N-acylmannosamine kinase: C2U52_11200.
  Ammonia <=> L-Glutamine. ATP + L-Glutamate + Ammonia <=> ADP + Orthophosphate + L-Glutamine (R00253, EC 6.3.1.2). Catalysed by glutamine synthetase: glnA (C2U52_07975).
  (2R)-3-Sulfolactate <=> 3-Sulfopyruvate. (2R)-3-Sulfolactate + NAD+ <=> 3-Sulfopyruvate + NADH + H+ (R07136, EC 1.1.1.37). Catalysed by malate dehydrogenase: C2U52_11105.
  L-Aspartate 4-semialdehyde <=> L-2,4-Diaminobutanoate. L-Glutamate + L-Aspartate 4-semialdehyde <=> 2-Oxoglutarate + L-2,4-Diaminobutanoate (R06977, EC 2.6.1.76). Catalysed by diaminobutyrate-2-oxoglutarate transaminase: C2U52_22925.
  O-Phospho-L-homoserine <=> L-Threonine. O-Phospho-L-homoserine + H2O <=> L-Threonine + Orthophosphate (R01466, EC 4.2.3.1). Catalysed by threonine synthase: C2U52_03430.
  Reduced FMN <=> FMN. Reduced FMN + NAD+ <=> FMN + NADH + H+ (R05705, EC 1.5.1.41). Catalysed by NAD(P)H-flavin reductase: C2U52_06910.
  Acetoacetate <=> (R)-3-Hydroxybutanoate. (R)-3-Hydroxybutanoate + NAD+ <=> Acetoacetate + NADH + H+ (R01361, EC 1.1.1.30). Catalysed by 3-hydroxybutyrate dehydrogenase: C2U52_22860.
  1-Dephospho-KDO2-lipid A <=> 1-PEtN-KDO2-lipid A. Phosphatidylethanolamine + 1-Dephospho-KDO2-lipid A <=> Diacylglycerol + 1-PEtN-KDO2-lipid A (R12202, EC 2.7.8.43). Catalysed by lipid A ethanolaminephosphotransferase: C2U52_28355.
  L-Serine <=> Pyruvate. L-Serine <=> Pyruvate + Ammonia (R00220, EC 4.3.1.17, 4.3.1.19). Catalysed by L-serine dehydratase: C2U52_06550, C2U52_14240, C2U52_25880; threonine dehydratase: ilvA.
  8-Amino-7-(carboxyamino)nonanoate <=> Dethiobiotin. 8-Amino-7-(carboxyamino)nonanoate + ATP <=> Dethiobiotin + ADP + Orthophosphate (R12934, EC 6.3.3.3). Catalysed by dethiobiotin synthetase: C2U52_22115, bioD.
  Decaprenol phosphate + UDP-N-acetyl-D-glucosamine <=> GlcNAc-pyrophosphoryldecaprenol. UDP-N-acetyl-D-glucosamine + Decaprenol phosphate <=> UMP + GlcNAc-pyrophosphoryldecaprenol (R12075, EC 2.7.8.35). Catalysed by UDP-GlcNAc:undecaprenyl-phosphate/decaprenyl-phosphate GlcNAc-1-phosphate transferase: C2U52_07215.
  S-Adenosyl-L-methionine <=> S-Adenosyl-L-homocysteine. S-Adenosyl-L-methionine + DNA cytosine <=> S-Adenosyl-L-homocysteine + 5-Methylcytosine in DNA (R04858, EC 2.1.1.37). Catalysed by DNA (cytosine-5)-methyltransferase 1: C2U52_14950, C2U52_27160.
  1D-myo-Inositol 3-phosphate <=> myo-Inositol. 1D-myo-Inositol 3-phosphate + H2O <=> myo-Inositol + Orthophosphate (R01187, EC 3.1.3.25). Catalysed by myo-inositol-1(or 4)-monophosphatase: C2U52_15825, C2U52_24675.
  Glycerone <=> Glycerone phosphate. ATP + Glycerone <=> ADP + Glycerone phosphate (R01011, EC 2.7.1.29). Catalysed by glycerone kinase: dhaK (C2U52_01600).
  L-Arginine <=> Agmatine. L-Arginine <=> Agmatine + CO2 (R00566, EC 4.1.1.19). Catalysed by arginine decarboxylase: C2U52_13610.
  6-Phospho-D-gluconate <=> 2-Dehydro-3-deoxy-6-phospho-D-gluconate. 6-Phospho-D-gluconate <=> 2-Dehydro-3-deoxy-6-phospho-D-gluconate + H2O (R02036, EC 4.2.1.12). Catalysed by phosphogluconate dehydratase: edd (C2U52_26115).
  (S)-Malate <=> Pyruvate + CO2. (S)-Malate + NADP+ <=> Pyruvate + CO2 + NADPH + H+ (R00216, EC 1.1.1.40). Catalysed by malate dehydrogenase (oxaloacetate-decarboxylating)(NADP+): C2U52_16240.
  sn-Glycerol 3-phosphate <=> 1-Acyl-sn-glycerol 3-phosphate. sn-Glycerol 3-phosphate + Acyl-CoA <=> 1-Acyl-sn-glycerol 3-phosphate + CoA (R00851, EC 2.3.1.15). Catalysed by glycerol-3-phosphate O-acyltransferase: C2U52_06405.
  1-Acyl-sn-glycerol 3-phosphate <=> Phosphatidate. Phosphatidate + CoA <=> 1-Acyl-sn-glycerol 3-phosphate + Acyl-CoA (R02241, EC 2.3.1.51). Catalysed by 1-acyl-sn-glycerol-3-phosphate acyltransferase: C2U52_12415.
  (S)-1-Pyrroline-5-carboxylate <=> L-Proline. L-Proline + NAD+ <=> (S)-1-Pyrroline-5-carboxylate + NADH + H+ (R01248, EC 1.5.1.2). Catalysed by pyrroline-5-carboxylate reductase: C2U52_26870, C2U52_30965.
  1,6-Anhydro-N-acetyl-beta-muramate <=> N-Acetylmuramic acid 6-phosphate. ATP + 1,6-Anhydro-N-acetyl-beta-muramate + H2O <=> ADP + N-Acetylmuramic acid 6-phosphate (R12755, EC 2.7.1.170). Catalysed by anhydro-N-acetylmuramic acid kinase: C2U52_21185.
  Prephenate <=> L-Arogenate. Oxaloacetate + L-Arogenate <=> L-Aspartate + Prephenate (R01731, EC 2.6.1.57). Catalysed by aromatic-amino-acid transaminase: C2U52_06045, C2U52_11735.
  L-Ornithine <=> D-Ornithine (R00672, EC 5.1.1.10). Catalysed by amino-acid racemase: C2U52_14020.
  L-Arogenate <=> L-Phenylalanine. L-Arogenate <=> L-Phenylalanine + H2O + CO2 (R00691, EC 4.2.1.51). Catalysed by chorismate mutase / prephenate dehydratase: pheA.
  N-Acetyl-D-glucosamine <=> N-Acetyl-D-glucosamine 6-phosphate. ATP + N-Acetyl-D-glucosamine <=> ADP + N-Acetyl-D-glucosamine 6-phosphate (R01201, EC 2.7.1.59). Catalysed by N-acetylglucosamine kinase: C2U52_20085.
  L-Ornithine <=> Putrescine. L-Ornithine <=> Putrescine + CO2 (R00670, EC 4.1.1.17). Catalysed by ornithine decarboxylase: C2U52_13355.
  Nitrate <=> Nitrite. Nitrate + Hydroquinone <=> Nitrite + Quinone + H2O (R09497, EC 1.7.5.1). Catalysed by nitrate reductase / nitrite oxidoreductase, alpha subunit: C2U52_24275; nitrate reductase / nitrite oxidoreductase, beta subunit: narH; nitrate reductase gamma subunit: narI.
  UDP-glucuronate <=> UDP-D-galacturonate (R01385, EC 5.1.3.6). Catalysed by UDP-glucuronate 4-epimerase: C2U52_18540.
  Hexadecanoic acid <=> Palmitoyl-CoA. ATP + Hexadecanoic acid + CoA <=> AMP + Palmitoyl-CoA + Diphosphate (R01280, EC 6.2.1.3). Catalysed by long-chain-fatty-acid---CoA ligase: C2U52_25835.
  Ubiquinone + NADH + H+ => Ubiquinol + NAD+. Ubiquinone + NADH + H+ + 4 H+ <=> Ubiquinol + NAD+ + 4 H+ (R11945, EC 7.1.1.2). Catalysed by NADH-quinone oxidoreductase subunit A: nuoA (C2U52_17470); NADH-quinone oxidoreductase subunit B: C2U52_17475; NADH-quinone oxidoreductase subunit E: C2U52_17485; NADH-quinone oxidoreductase subunit F: C2U52_17490; NADH-quinone oxidoreductase subunit G: C2U52_17495; NADH-quinone oxidoreductase subunit H: C2U52_17500; NADH-quinone oxidoreductase subunit I: C2U52_17505; NADH-quinone oxidoreductase subunit J: C2U52_17510; NADH-quinone oxidoreductase subunit K: C2U52_17515; NADH-quinone oxidoreductase subunit L: C2U52_17520; NADH-quinone oxidoreductase subunit M: C2U52_17525; NADH-quinone oxidoreductase subunit N: C2U52_17530; NADH-quinone oxidoreductase subunit C/D: C2U52_17480.
  D-Ribose 5-phosphate <=> 5-Phospho-alpha-D-ribose 1-diphosphate. ATP + D-Ribose 5-phosphate <=> AMP + 5-Phospho-alpha-D-ribose 1-diphosphate (R01049, EC 2.7.6.1). Catalysed by ribose-phosphate pyrophosphokinase: C2U52_10405, C2U52_24430.
  2-Oxoadipate <=> Glutaryl-CoA. 2-Oxoadipate + CoA + NAD+ <=> Glutaryl-CoA + CO2 + NADH + H+ (R01933, EC 1.2.1.-). Catalysed by dihydrolipoyl dehydrogenase: lpdA; 2-oxoglutarate dehydrogenase E2 component (dihydrolipoamide succinyltransferase): C2U52_28635.
  Malonyl-[acyl-carrier protein] + Hexadecanoyl-[acp] <=> 3-Oxostearoyl-[acp]. Hexadecanoyl-[acp] + Malonyl-[acyl-carrier protein] <=> 3-Oxostearoyl-[acp] + Acyl-carrier protein + CO2 (R07762, EC 2.3.1.179, 2.3.1.41). Catalysed by 3-oxoacyl-[acyl-carrier-protein] synthase I: C2U52_17255; 3-oxoacyl-[acyl-carrier-protein] synthase II: fabF, C2U52_19965.
  3-Oxostearoyl-[acp] <=> (3R)-3-Hydroxyoctadecanoyl-[acyl-carrier protein]. 3-Oxostearoyl-[acp] + NADPH + H+ <=> (3R)-3-Hydroxyoctadecanoyl-[acyl-carrier protein] + NADP+ (R07763, EC 1.1.1.100). Catalysed by 3-oxoacyl-[acyl-carrier protein] reductase: C2U52_11155, C2U52_19955, C2U52_24855, C2U52_29435.
  (3R)-3-Hydroxyoctadecanoyl-[acyl-carrier protein] <=> (2E)-Octadecenoyl-[acp]. (3R)-3-Hydroxyoctadecanoyl-[acyl-carrier protein] <=> (2E)-Octadecenoyl-[acp] + H2O (R07764, EC 2.3.1.-, 4.2.1.-). Catalysed by 3-hydroxyacyl-[acyl-carrier-protein] dehydratase: fabZ.
  (2E)-Octadecenoyl-[acp] <=> Octadecanoyl-[acyl-carrier protein]. (2E)-Octadecenoyl-[acp] + NADH + H+ <=> Octadecanoyl-[acyl-carrier protein] + NAD+ (R07765, EC 1.3.1.9). Catalysed by enoyl-[acyl-carrier protein] reductase I: C2U52_23925.
  Octanoic acid <=> [Lipoyl-carrier protein E2]-N6-octanoyl-L-lysine. ATP + Octanoic acid + Lipoyl-carrier protein E2 <=> [Lipoyl-carrier protein E2]-N6-octanoyl-L-lysine + AMP + Diphosphate (R12429, EC 6.3.1.20). Catalysed by lipoate---protein ligase: lplA (C2U52_03540).
  Retinol <=> Retinal. Retinol + NAD+ <=> Retinal + NADH + H+ (R02124, EC 1.1.1.1). Catalysed by alcohol dehydrogenase: fucO (C2U52_07755); S-(hydroxymethyl)glutathione dehydrogenase / alcohol dehydrogenase: C2U52_23650.
  CoA <=> Acyl-carrier protein. CoA + Apo-[acyl-carrier protein] <=> Adenosine 3',5'-bisphosphate + Acyl-carrier protein (R01625, EC 2.7.8.7). Catalysed by holo-[acyl-carrier protein] synthase: acpS (C2U52_15705); enterobactin synthetase component D / holo-[acyl-carrier protein] synthase: C2U52_29525.
  Acyl-carrier protein <=> Pantetheine 4'-phosphate. Acyl-carrier protein + H2O <=> Pantetheine 4'-phosphate + Apo-[acyl-carrier protein] (R01623, EC 3.1.4.14). Catalysed by acyl carrier protein phosphodiesterase: C2U52_30870.
  Pantetheine 4'-phosphate <=> Dephospho-CoA. Dephospho-CoA + H2O <=> Pantetheine 4'-phosphate + AMP (R03036, EC 3.6.1.9). Catalysed by nucleoside triphosphate diphosphatase: C2U52_14320.
  Acetoacetyl-CoA <=> Acetoacetate. Succinyl-CoA + Acetoacetate <=> Succinate + Acetoacetyl-CoA (R00410, EC 2.8.3.5). Catalysed by 3-oxoacid CoA-transferase subunit A: C2U52_22885; 3-oxoacid CoA-transferase subunit B: C2U52_22880.
  Acetoacetyl-CoA <=> (S)-3-Hydroxybutanoyl-CoA. (S)-3-Hydroxybutanoyl-CoA + NADP+ <=> Acetoacetyl-CoA + NADPH + H+ (R01976, EC 1.1.1.157). Catalysed by 3-hydroxybutyryl-CoA dehydrogenase: C2U52_22870.
  (S)-3-Hydroxybutanoyl-CoA <=> (R)-3-Hydroxybutanoyl-CoA (R03276, EC 5.1.2.3). Catalysed by 3-hydroxyacyl-CoA dehydrogenase / enoyl-CoA hydratase / 3-hydroxybutyryl-CoA epimerase: C2U52_17205; 3-hydroxyacyl-CoA dehydrogenase / enoyl-CoA hydratase / 3-hydroxybutyryl-CoA epimerase / enoyl-CoA isomerase: fadB.
  Crotonoyl-CoA <=> Butanoyl-CoA. Butanoyl-CoA + NAD+ <=> Crotonoyl-CoA + NADH + H+ (R01171, EC 1.3.1.44). Catalysed by enoyl-[acyl-carrier protein] reductase / trans-2-enoyl-CoA reductase (NAD+): C2U52_01790.
  3-Oxopropanoate <=> beta-Alanine. beta-Alanine + 2-Oxoglutarate <=> 3-Oxopropanoate + L-Glutamate (R00908, EC 2.6.1.19, 2.6.1.55). Catalysed by 4-aminobutyrate aminotransferase: C2U52_09940; taurine---2-oxoglutarate transaminase: C2U52_29610.
  Propanoyl-CoA <=> Propanoyl phosphate. Propanoyl-CoA + Orthophosphate <=> Propanoyl phosphate + CoA (R00921, EC 2.3.1.222, 2.3.1.8). Catalysed by phosphate acetyltransferase: C2U52_17425; phosphate propanoyltransferase: C2U52_18690.
  Propanoyl-CoA <=> 2-Methylacetoacetyl-CoA. Propanoyl-CoA + Acetyl-CoA <=> CoA + 2-Methylacetoacetyl-CoA (R00927, EC 2.3.1.16). Catalysed by acetyl-CoA acyltransferase: fadA, fadI.
  2,5-Dichloro-4-oxohex-2-enedioate <=> 2,5-Dichloro-carboxymethylenebut-2-en-4-olide. 2,5-Dichloro-carboxymethylenebut-2-en-4-olide + H2O <=> 2,5-Dichloro-4-oxohex-2-enedioate (R06835, EC 3.1.1.45). Catalysed by carboxymethylenebutenolidase: C2U52_06965.
  Fumarate <=> L-Aspartate. L-Aspartate <=> Fumarate + Ammonia (R00490, EC 4.3.1.1). Catalysed by aspartate ammonia-lyase: aspA (C2U52_05110).
  L-Glutamate <=> L-Glutamine. L-Glutamine + H2O <=> L-Glutamate + Ammonia (R00256, EC 3.5.1.2, 6.3.5.5). Catalysed by glutaminase: C2U52_22540; carbamoyl-phosphate synthase large subunit: carB; carbamoyl-phosphate synthase small subunit: C2U52_03265.
  2-Oxoglutaramate <=> 2-Oxoglutarate. 2-Oxoglutaramate + H2O <=> 2-Oxoglutarate + Ammonia (R00269, EC 3.5.1.3). Catalysed by omega-amidase: C2U52_02100.
  L-Glutamate <=> D-Glutamate (R00260, EC 5.1.1.3). Catalysed by glutamate racemase: C2U52_07375.
  2-Oxoglutarate <=> L-Glutamate. 2 L-Glutamate + NADP+ <=> L-Glutamine + 2-Oxoglutarate + NADPH + H+ (R00114, EC 1.4.1.13). Catalysed by glutamate synthase (NADPH) large chain: C2U52_11215; glutamate synthase (NADPH) small chain: C2U52_11210.
  L-Glutamate <=> (S)-1-Pyrroline-5-carboxylate. (S)-1-Pyrroline-5-carboxylate + NAD+ + 2 H2O <=> L-Glutamate + NADH + H+ (R00707, EC 1.2.1.88). Catalysed by RHH-type transcriptional regulator, proline utilization regulon repressor / proline dehydrogenase / delta 1-pyrroline-5-carboxylate dehydrogenase: putA.
  2-Hydroxy-3-oxopropanoate <=> 2-Dehydro-3-deoxy-D-glucarate. 2-Hydroxy-3-oxopropanoate + Pyruvate <=> 2-Dehydro-3-deoxy-D-glucarate (R03277, EC 4.1.2.20). Catalysed by 2-dehydro-3-deoxyglucarate aldolase: C2U52_11570.
  Glyoxylate <=> Glycolate. Glycolate + NADP+ <=> Glyoxylate + NADPH + H+ (R00465, EC 1.1.1.79). Catalysed by glyoxylate/hydroxypyruvate/2-ketogluconate reductase: C2U52_09240; glyoxylate/hydroxypyruvate reductase: C2U52_19640, C2U52_24575.
  (4R)-4-Hydroxy-2-oxoglutarate <=> L-erythro-4-Hydroxyglutamate. L-erythro-4-Hydroxyglutamate + 2-Oxoglutarate <=> (4R)-4-Hydroxy-2-oxoglutarate + L-Glutamate (R05052, EC 2.6.1.1). Catalysed by aspartate aminotransferase: C2U52_27440.
  L-erythro-4-Hydroxyglutamate <=> L-1-Pyrroline-3-hydroxy-5-carboxylate. L-1-Pyrroline-3-hydroxy-5-carboxylate + NAD+ + 2 H2O <=> L-erythro-4-Hydroxyglutamate + NADH + H+ (R04444, EC 1.2.1.88). Catalysed by RHH-type transcriptional regulator, proline utilization regulon repressor / proline dehydrogenase / delta 1-pyrroline-5-carboxylate dehydrogenase: putA.
  L-erythro-4-Hydroxyglutamate <=> L-1-Pyrroline-3-hydroxy-5-carboxylate. L-1-Pyrroline-3-hydroxy-5-carboxylate + NADP+ + 2 H2O <=> L-erythro-4-Hydroxyglutamate + NADPH + H+ (R04445, EC 1.2.1.88). Catalysed by RHH-type transcriptional regulator, proline utilization regulon repressor / proline dehydrogenase / delta 1-pyrroline-5-carboxylate dehydrogenase: putA.
  L-erythro-4-Hydroxyglutamate <=> L-4-Hydroxyglutamate semialdehyde. L-erythro-4-Hydroxyglutamate + NADH + H+ <=> L-4-Hydroxyglutamate semialdehyde + NAD+ + H2O (R05051, EC 1.2.1.88). Catalysed by RHH-type transcriptional regulator, proline utilization regulon repressor / proline dehydrogenase / delta 1-pyrroline-5-carboxylate dehydrogenase: putA.
  (4R)-4-Hydroxy-2-oxoglutarate <=> L-erythro-4-Hydroxyglutamate. D-Aspartate + (4R)-4-Hydroxy-2-oxoglutarate <=> Oxaloacetate + L-erythro-4-Hydroxyglutamate (R05053, EC 2.6.1.21). Catalysed by D-alanine transaminase: C2U52_31175.
  Glycolaldehyde <=> Glycolate. Glycolaldehyde + NAD+ + H2O <=> Glycolate + NADH + H+ (R01333, EC 1.2.1.21). Catalysed by lactaldehyde dehydrogenase / glycolaldehyde dehydrogenase: C2U52_23700.
  Pyridoxine <=> Pyridoxine phosphate. ATP + Pyridoxine <=> ADP + Pyridoxine phosphate (R01909, EC 2.7.1.35). Catalysed by pyridoxine kinase: pdxK (C2U52_16305).
  Glycine <=> L-2-Amino-3-oxobutanoic acid. Acetyl-CoA + Glycine <=> CoA + L-2-Amino-3-oxobutanoic acid (R00371, EC 2.3.1.29). Catalysed by glycine C-acetyltransferase: kbl (C2U52_08940).
  Glycine <=> L-Threonine. L-Threonine <=> Glycine + Acetaldehyde (R00751, EC 4.1.2.48). Catalysed by threonine aldolase: C2U52_27720.
  L-Threonine <=> L-2-Amino-3-oxobutanoic acid. L-Threonine + NAD+ <=> L-2-Amino-3-oxobutanoic acid + NADH + H+ (R01465, EC 1.1.1.103). Catalysed by threonine 3-dehydrogenase: C2U52_08945.
  Ammonia <=> Hydroxylamine. Ammonia + NAD+ + H2O <=> Hydroxylamine + NADH + H+ (R00143, EC 1.7.99.1). Catalysed by hydroxylamine reductase: C2U52_27700.
  Carbamoyl phosphate + Oxamate <=> Oxalureate. Carbamoyl phosphate + Oxamate <=> Orthophosphate + Oxalureate (R02937, EC 2.1.3.5). Catalysed by oxamate carbamoyltransferase: C2U52_02130.
  L-Aspartate <=> D-Aspartate (R00491, EC 5.1.1.13). Catalysed by aspartate racemase: C2U52_04900.
  Pyruvate <=> (S)-Lactate. (S)-Lactate + 2 Ferricytochrome c <=> Pyruvate + 2 Ferrocytochrome c + 2 H+ (R00196, EC 1.1.2.3). Catalysed by L-lactate dehydrogenase (cytochrome): lldD (C2U52_09000).
  Acetate <=> Acetyl adenylate. ATP + Acetate <=> Diphosphate + Acetyl adenylate (R00316, EC 6.2.1.1). Catalysed by acetyl-CoA synthetase: acs.
  Acetyl adenylate <=> Acetyl-CoA. Acetyl adenylate + CoA <=> AMP + Acetyl-CoA (R00236, EC 6.2.1.1). Catalysed by acetyl-CoA synthetase: acs.
  Acetaldehyde <=> Acetate. Acetaldehyde + NADP+ + H2O <=> Acetate + NADPH + H+ (R00711, EC 1.2.1.-). Catalysed by aldehyde dehydrogenase: C2U52_25430.
  Methylglyoxal <=> Pyruvate. Methylglyoxal + NAD+ + H2O <=> Pyruvate + NADH + H+ (R00203, EC 1.2.1.22). Catalysed by lactaldehyde dehydrogenase / glycolaldehyde dehydrogenase: C2U52_23700.
  Acetyl phosphate <=> Acetate. Acetyl phosphate + H2O <=> Acetate + Orthophosphate (R00317, EC 3.6.1.7). Catalysed by acylphosphatase: C2U52_27275.
  Pyruvate <=> Acetyl-CoA. Acetyl-CoA + Formate <=> CoA + Pyruvate (R00212, EC 2.3.1.54). Catalysed by formate C-acetyltransferase: pflB (C2U52_27570).
  Pyruvate <=> (S)-Lactate. (S)-Lactate + NAD+ <=> Pyruvate + NADH + H+ (R00703, EC 1.1.1.27). Catalysed by L-lactate dehydrogenase: C2U52_22515.
  Pyruvate <=> (R)-Lactate. (R)-Lactate + NAD+ <=> Pyruvate + NADH + H+ (R00704, EC 1.1.1.28). Catalysed by D-lactate dehydrogenase (quinone): C2U52_18090; D-lactate dehydrogenase: C2U52_23755.
  Pyruvate <=> L-Cysteine. L-Cysteine + H2O <=> Hydrogen sulfide + Pyruvate + Ammonia (R00782, EC 4.4.1.1, 4.4.1.13). Catalysed by cystathionine gamma-lyase: C2U52_13965; cysteine-S-conjugate beta-lyase: C2U52_12465, metC.
  L-Cystine <=> Thiocysteine. L-Cystine + H2O <=> Pyruvate + Ammonia + Thiocysteine (R02408, EC 4.4.1.1, 4.4.1.13). Catalysed by cystathionine gamma-lyase: C2U52_13965; cysteine-S-conjugate beta-lyase: C2U52_12465, metC.
  L-Cysteate <=> 3-Sulfopyruvate. L-Cysteate + 2-Oxoglutarate <=> 3-Sulfopyruvate + L-Glutamate (R02433, EC 2.6.1.1). Catalysed by aspartate aminotransferase: C2U52_27440.
  L-Cysteate <=> Pyruvate. L-Cysteate + H2O <=> Pyruvate + HSO3- + Ammonia (R07634, EC 4.4.1.25). Catalysed by L-cysteate sulfo-lyase: C2U52_04905.
  Pyruvate <=> D-Alanine. D-Alanine + 2-Oxoglutarate <=> Pyruvate + D-Glutamate (R01148, EC 2.6.1.21). Catalysed by D-alanine transaminase: C2U52_31175.
  D-Alanine <=> D-Alanyl-D-alanine. ATP + 2 D-Alanine <=> ADP + Orthophosphate + D-Alanyl-D-alanine (R01150, EC 6.3.2.4). Catalysed by D-alanine-D-alanine ligase: ddl (C2U52_02910), C2U52_31005.
  D-Alanine <=> O-D-Alanyl-poly(ribitol phosphate). ATP + D-Alanine + Poly(ribitol phosphate) <=> AMP + Diphosphate + O-D-Alanyl-poly(ribitol phosphate) (R02718, EC 6.1.1.13). Catalysed by D-alanine--poly(phosphoribitol) ligase subunit 1: C2U52_30170; D-alanine--poly(phosphoribitol) ligase subunit 2: C2U52_30175.
  Pyruvate <=> D-Alanine. D-Amino acid + Pyruvate <=> 2-Oxo acid + D-Alanine (R01344, EC 2.6.1.21). Catalysed by D-alanine transaminase: C2U52_31175.
  L-Cysteine <=> D-Cysteine (R00903, EC 5.1.1.10). Catalysed by amino-acid racemase: C2U52_14020.
  D-Cysteine <=> Pyruvate. D-Cysteine + H2O <=> Hydrogen sulfide + Ammonia + Pyruvate (R01874, EC 4.4.1.15). Catalysed by D-cysteine desulfhydrase: C2U52_19575.
  Pyruvate <=> Acetate. Pyruvate + Ubiquinone + H2O <=> Acetate + Ubiquinol + CO2 (R03145, EC 1.2.5.1). Catalysed by pyruvate dehydrogenase (quinone): C2U52_12245, C2U52_27715.
  3-Sulfinylpyruvate <=> 3-Sulfino-L-alanine. 3-Sulfino-L-alanine + 2-Oxoglutarate <=> 3-Sulfinylpyruvate + L-Glutamate (R02619, EC 2.6.1.1). Catalysed by aspartate aminotransferase: C2U52_27440.
  L-Cysteine + [Enzyme]-cysteine <=> [Enzyme]-S-sulfanylcysteine. [Enzyme]-cysteine + L-Cysteine <=> [Enzyme]-S-sulfanylcysteine + L-Alanine (R07460, EC 2.8.1.7). Catalysed by cysteine desulfurase: C2U52_15840, nifS (C2U52_22690).
  Taurine <=> Sulfoacetaldehyde. Taurine + 2-Oxoglutarate <=> Sulfoacetaldehyde + L-Glutamate (R01684, EC 2.6.1.55). Catalysed by taurine---2-oxoglutarate transaminase: C2U52_29610.
  Sulfoacetaldehyde <=> 2-Hydroxyethanesulfonate. Sulfoacetaldehyde + NADPH + H+ <=> 2-Hydroxyethanesulfonate + NADP+ (R02600, EC 1.1.1.313). Catalysed by sulfoacetaldehyde reductase: C2U52_29615.
  Pyruvate <=> (R)-Lactate. (R)-Lactate + Quinone <=> Pyruvate + Hydroquinone (R11591, EC 1.1.5.12). Catalysed by D-lactate dehydrogenase (quinone): C2U52_18090.
  Mercaptopyruvate <=> L-Cysteine. L-Cysteine + 2-Oxoglutarate <=> Mercaptopyruvate + Glutamate (R00896, EC 2.6.1.1). Catalysed by aspartate aminotransferase: C2U52_27440.
  Phosphoenolpyruvate <=> Pyruvate. Nucleoside triphosphate + Pyruvate <=> NDP + Phosphoenolpyruvate (R02320, EC 2.7.1.40). Catalysed by pyruvate kinase: C2U52_21015, pyk.
  Oxaloacetate <=> L-Aspartate. L-Aspartate + H2O + Oxygen <=> Oxaloacetate + Ammonia + Hydrogen peroxide (R00357, EC 1.4.3.16). Catalysed by L-aspartate oxidase: C2U52_15290.
  L-Threonine <=> L-Threonine O-3-phosphate. L-Threonine + ATP <=> L-Threonine O-3-phosphate + ADP (R06531, EC 2.7.1.177). Catalysed by L-threonine kinase: C2U52_18630.
  L-Threonine O-3-phosphate <=> D-1-Aminopropan-2-ol O-phosphate. L-Threonine O-3-phosphate <=> D-1-Aminopropan-2-ol O-phosphate + CO2 (R06530, EC 4.1.1.81). Catalysed by threonine-phosphate decarboxylase: C2U52_28945.
  Glyoxylate <=> Glycolate. Glycolate + NAD+ <=> Glyoxylate + NADH + H+ (R00717, EC 1.1.1.29). Catalysed by glycerate dehydrogenase: C2U52_31145.

Name of this pathway: Metabolic pathways - Enterobacteriaceae bacterium ENNIH2
KEGG pathway ebc01100
